dTDP-L-rhamnose biosynthesis in an organism or community that the file does not name
Subsystem of R_gnavus (DriesClose/Validation-PaRMMoSaHN), a genome-scale metabolic model of an organism or community that the file does not name. It holds 10 reactions and 6 genes.

- Glucose-1-phosphate ⇌ D-glucose-6-phosphate in the cytosol. alpha-D-Glucose 1-phosphate 1,6-phosphomutase (EC 5.4.2.2, 2.7.5.1), encoded by BPNJPA_02975. KEGG R08639; MetaNetX MNXR102548.
- Ribose 1-phosphate ⇌ ribose-5-phosphate in the cytosol. D-Ribose 1,5-phosphomutase (EC 5.4.2.7, 2.7.5.6), encoded by BPNJPA_00425 or BPNJPA_02975. MetaNetX MNXR106810.
- Glucose-1-phosphate + TTP ⇌ PPi + dTDPglucose in the cytosol. dTTP:alpha-D-glucose-1-phosphate thymidylyltransferase (EC 2.7.7.24), encoded by BPNJPA_10145. KEGG R02328; MetaNetX MNXR99846.
- dTDPglucose → H2O + dTDP-4-oxo-6-deoxy-D-glucose in the cytosol. dTDPglucose 4,6-hydro-lyase (EC 4.2.1.46), encoded by BPNJPA_10150. KEGG R06513; MetaNetX MNXR104761.
- dTDP-4-oxo-6-deoxy-D-glucose ⇌ dTDP-4-oxo-L-rhamnose in the cytosol. dTDP-4-dehydro-6-deoxy-D-glucose 3,5-epimerase (EC 5.1.3.13), encoded by BPNJPA_10140. KEGG R06514; MetaNetX MNXR104759.
- NADP + dTDP-rhamnose ⇌ H+ + NADPH + dTDP-4-oxo-L-rhamnose in the cytosol. dTDP-6-deoxy-L-mannose:NADP+ 4-oxidoreductase (EC 1.1.1.133), encoded by BPNJPA_10115. KEGG R02777; MetaNetX MNXR104760.
- alpha-D-Hexose 1-phosphate ⇌ alpha-D-Hexose 6-phosphate in the cytosol. alpha-D-Hexose 1-phosphate 1,6-phosphomutase (EC 5.4.2.2, 2.7.5.1), encoded by BPNJPA_02975. KEGG R03319; MetaNetX MNXR108091.
- NADP + GDP-L-rhamnose ⇌ H+ + NADPH + GDP-4-oxo-L-rhamnose in the cytosol. dTDP-6-deoxy-L-mannose:NADP+ 4-oxidoreductase (EC 1.1.1.133), encoded by BPNJPA_10115.
- Glucose-1-phosphate ⇌ beta-D-Glucose 6-phosphate in the cytosol. alpha-D-glucose 1,6-phosphomutase (EC 5.4.2.2, 2.7.5.1), encoded by BPNJPA_02975.
- Ribose 1-phosphate ⇌ alpha-D-Ribose 5-phosphate in the cytosol. D-Ribose 1,5-phosphomutase (EC 5.4.2.7, 2.7.5.6), encoded by BPNJPA_00425 or BPNJPA_02975.

Genes: BPNJPA_02975, BPNJPA_00425, BPNJPA_10145, BPNJPA_10150, BPNJPA_10140, BPNJPA_10115